One subsystem of Shewanella_woodyi_ATCC_51908_SEED_model (yw595/SEED), a genome-scale metabolic model of Shewanella woodyi ATCC 51908: 4 reactions and 3 genes.

1. ATP:L-glutamate 5-phosphotransferase, EC 2.7.2.11
   ATP + L-Glutamate + H+ ⇌ ADP + L-Glutamyl 5-phosphate  (cytosol)
   Genes: peg.3556

2. L-Glutamate-5-semialdehyde:NADP+ 5-oxidoreductase (phosphorylationg), EC 1.2.1.41
   NADPH + L-Glutamyl 5-phosphate → NADP + Phosphate + L-Glutamate5-semialdehyde  (cytosol)
   Genes: peg.3555

3. L-Proline:NAD+ 5-oxidoreductase, EC 1.5.1.2
   NAD + L-Proline ⇌ NADH + H+ + 1-Pyrroline-5-carboxylate  (cytosol)
   Genes: peg.1320

4. L-Proline:NADP+ 5-oxidoreductase, EC 1.5.1.2
   NADP + L-Proline ⇌ NADPH + H+ + 1-Pyrroline-5-carboxylate  (cytosol)
   Genes: peg.1320

Subsystem: Proline Synthesis